One subsystem of RBA model of The Consensus Genome-Scale Metabolic Model of Yeast (SchubertP/DeleteriousGenes), a genome-scale metabolic model of Saccharomyces cerevisiae S288C: 548 reactions and 29 genes (part 6 of 6).

- triglyceride (1-18:0, 2-16:1, 3-18:1) [lipid particle] + H2O [lipid particle] => H+ [lipid particle] + oleate [lipid particle] + diglyceride (1-18:0, 2-16:1) [lipid particle] + fwd efficiency r_3275_iso2_enzyme [cytoplasm]. TAG lipase (1-18:0, 2-16:1, 3-18:1), lipid particle (iso2) (EC 3.1.1.-, 3.1.1.3), encoded by TGL4 [YKR089C]. PMID 22345606.
- triglyceride (1-18:0, 2-16:1, 3-18:1) [lipid particle] + H2O [lipid particle] => H+ [lipid particle] + oleate [lipid particle] + diglyceride (1-18:0, 2-16:1) [lipid particle] + fwd efficiency r_3275_iso3_enzyme [cytoplasm]. TAG lipase (1-18:0, 2-16:1, 3-18:1), lipid particle (iso3) (EC 3.1.1.-, 3.1.1.3), encoded by TGL3 [YMR313C]. PMID 22345606.
- triglyceride (1-18:0, 2-16:1, 3-18:1) [lipid particle] + H2O [lipid particle] => H+ [lipid particle] + oleate [lipid particle] + diglyceride (1-18:0, 2-16:1) [lipid particle] + fwd efficiency r_3275_iso4_enzyme [cytoplasm]. TAG lipase (1-18:0, 2-16:1, 3-18:1), lipid particle (iso4) (EC 3.1.1.-, 3.1.1.3), encoded by TGL5 [YOR081C]. PMID 22345606.
- triglyceride (1-18:0, 2-16:1, 3-18:0) [lipid particle] + H2O [lipid particle] => H+ [lipid particle] + stearate [lipid particle] + diglyceride (1-18:0, 2-16:1) [lipid particle] + fwd efficiency r_3274_iso2_enzyme [cytoplasm]. TAG lipase (1-18:0, 2-16:1, 3-18:0), lipid particle (iso2) (EC 3.1.1.-, 3.1.1.3), encoded by TGL4 [YKR089C]. PMID 22345606.
- triglyceride (1-18:0, 2-16:1, 3-18:0) [lipid particle] + H2O [lipid particle] => H+ [lipid particle] + stearate [lipid particle] + diglyceride (1-18:0, 2-16:1) [lipid particle] + fwd efficiency r_3274_iso3_enzyme [cytoplasm]. TAG lipase (1-18:0, 2-16:1, 3-18:0), lipid particle (iso3) (EC 3.1.1.-, 3.1.1.3), encoded by TGL3 [YMR313C]. PMID 22345606.
- triglyceride (1-18:0, 2-16:1, 3-18:0) [lipid particle] + H2O [lipid particle] => H+ [lipid particle] + stearate [lipid particle] + diglyceride (1-18:0, 2-16:1) [lipid particle] + fwd efficiency r_3274_iso4_enzyme [cytoplasm]. TAG lipase (1-18:0, 2-16:1, 3-18:0), lipid particle (iso4) (EC 3.1.1.-, 3.1.1.3), encoded by TGL5 [YOR081C]. PMID 22345606.
- triglyceride (1-18:0, 2-16:1, 3-16:1) [lipid particle] + H2O [lipid particle] => H+ [lipid particle] + palmitoleate [lipid particle] + diglyceride (1-18:0, 2-16:1) [lipid particle] + fwd efficiency r_3273_iso2_enzyme [cytoplasm]. TAG lipase (1-18:0, 2-16:1, 3-16:1), lipid particle (iso2) (EC 3.1.1.-, 3.1.1.3), encoded by TGL4 [YKR089C]. PMID 22345606.
- triglyceride (1-18:0, 2-16:1, 3-16:1) [lipid particle] + H2O [lipid particle] => H+ [lipid particle] + palmitoleate [lipid particle] + diglyceride (1-18:0, 2-16:1) [lipid particle] + fwd efficiency r_3273_iso3_enzyme [cytoplasm]. TAG lipase (1-18:0, 2-16:1, 3-16:1), lipid particle (iso3) (EC 3.1.1.-, 3.1.1.3), encoded by TGL3 [YMR313C]. PMID 22345606.
- triglyceride (1-18:0, 2-16:1, 3-16:1) [lipid particle] + H2O [lipid particle] => H+ [lipid particle] + palmitoleate [lipid particle] + diglyceride (1-18:0, 2-16:1) [lipid particle] + fwd efficiency r_3273_iso4_enzyme [cytoplasm]. TAG lipase (1-18:0, 2-16:1, 3-16:1), lipid particle (iso4) (EC 3.1.1.-, 3.1.1.3), encoded by TGL5 [YOR081C]. PMID 22345606.
- triglyceride (1-18:0, 2-16:1, 3-16:0) [lipid particle] + H2O [lipid particle] => H+ [lipid particle] + palmitate [lipid particle] + diglyceride (1-18:0, 2-16:1) [lipid particle] + fwd efficiency r_3272_iso2_enzyme [cytoplasm]. TAG lipase (1-18:0, 2-16:1, 3-16:0), lipid particle (iso2) (EC 3.1.1.-, 3.1.1.3), encoded by TGL4 [YKR089C]. PMID 22345606.
- triglyceride (1-18:0, 2-16:1, 3-16:0) [lipid particle] + H2O [lipid particle] => H+ [lipid particle] + palmitate [lipid particle] + diglyceride (1-18:0, 2-16:1) [lipid particle] + fwd efficiency r_3272_iso3_enzyme [cytoplasm]. TAG lipase (1-18:0, 2-16:1, 3-16:0), lipid particle (iso3) (EC 3.1.1.-, 3.1.1.3), encoded by TGL3 [YMR313C]. PMID 22345606.
- triglyceride (1-18:0, 2-16:1, 3-16:0) [lipid particle] + H2O [lipid particle] => H+ [lipid particle] + palmitate [lipid particle] + diglyceride (1-18:0, 2-16:1) [lipid particle] + fwd efficiency r_3272_iso4_enzyme [cytoplasm]. TAG lipase (1-18:0, 2-16:1, 3-16:0), lipid particle (iso4) (EC 3.1.1.-, 3.1.1.3), encoded by TGL5 [YOR081C]. PMID 22345606.
- palmitoyl-CoA [lipid particle] + diglyceride (1-18:0, 2-18:1) [lipid particle] => CoA [lipid particle] + triglyceride (1-18:0, 2-18:1, 3-16:0) [lipid particle] + fwd efficiency r_2405_enzyme [cytoplasm]. diacylglycerol acyltransferase (1-18:0, 2-18:1, 3-16:0), lipid particle (EC 2.3.1.20, 2.3.1.22), encoded by DGA1 [YOR245C]. PMID 22345606.
- triglyceride (1-18:0, 2-18:1, 3-16:0) [lipid particle] + H2O [lipid particle] => H+ [lipid particle] + palmitate [lipid particle] + diglyceride (1-18:0, 2-18:1) [lipid particle] + fwd efficiency r_3288_iso1_enzyme [cytoplasm]. TAG lipase (1-18:0, 2-18:1, 3-16:0), lipid particle (iso1) (EC 3.1.1.-, 3.1.1.3), encoded by LDH1 [YBR204C]. PMID 22345606.
- palmitoleoyl-CoA(4-) [lipid particle] + diglyceride (1-18:0, 2-18:1) [lipid particle] => CoA [lipid particle] + triglyceride (1-18:0, 2-18:1, 3-16:1) [lipid particle] + fwd efficiency r_2413_enzyme [cytoplasm]. diacylglycerol acyltransferase (1-18:0, 2-18:1, 3-16:1), lipid particle (EC 2.3.1.20, 2.3.1.22), encoded by DGA1 [YOR245C]. PMID 22345606.
- triglyceride (1-18:0, 2-18:1, 3-16:1) [lipid particle] + H2O [lipid particle] => H+ [lipid particle] + palmitoleate [lipid particle] + diglyceride (1-18:0, 2-18:1) [lipid particle] + fwd efficiency r_3289_iso1_enzyme [cytoplasm]. TAG lipase (1-18:0, 2-18:1, 3-16:1), lipid particle (iso1) (EC 3.1.1.-, 3.1.1.3), encoded by LDH1 [YBR204C]. PMID 22345606.
- stearoyl-CoA [lipid particle] + diglyceride (1-18:0, 2-18:1) [lipid particle] => CoA [lipid particle] + triglyceride (1-18:0, 2-18:1, 3-18:0) [lipid particle] + fwd efficiency r_2421_enzyme [cytoplasm]. diacylglycerol acyltransferase (1-18:0, 2-18:1, 3-18:0), lipid particle (EC 2.3.1.20, 2.3.1.22), encoded by DGA1 [YOR245C]. PMID 22345606.
- triglyceride (1-18:0, 2-18:1, 3-18:0) [lipid particle] + H2O [lipid particle] => H+ [lipid particle] + stearate [lipid particle] + diglyceride (1-18:0, 2-18:1) [lipid particle] + fwd efficiency r_3290_iso1_enzyme [cytoplasm]. TAG lipase (1-18:0, 2-18:1, 3-18:0), lipid particle (iso1) (EC 3.1.1.-, 3.1.1.3), encoded by LDH1 [YBR204C]. PMID 22345606.
- oleoyl-CoA [lipid particle] + diglyceride (1-18:0, 2-18:1) [lipid particle] => CoA [lipid particle] + triglyceride (1-18:0, 2-18:1, 3-18:1) [lipid particle] + fwd efficiency r_2429_enzyme [cytoplasm]. diacylglycerol acyltransferase (1-18:0, 2-18:1, 3-18:1), lipid particle (EC 2.3.1.20, 2.3.1.22), encoded by DGA1 [YOR245C]. PMID 22345606.
- triglyceride (1-18:0, 2-18:1, 3-18:1) [lipid particle] + H2O [lipid particle] => H+ [lipid particle] + oleate [lipid particle] + diglyceride (1-18:0, 2-18:1) [lipid particle] + fwd efficiency r_3291_iso1_enzyme [cytoplasm]. TAG lipase (1-18:0, 2-18:1, 3-18:1), lipid particle (iso1) (EC 3.1.1.-, 3.1.1.3), encoded by LDH1 [YBR204C]. PMID 22345606.
- diglyceride (1-18:0, 2-18:1) [lipid particle] + H2O [lipid particle] => H+ [lipid particle] + oleate [lipid particle] + 1-monoglyceride (18:0) [lipid particle] + fwd efficiency r_3302_enzyme [cytoplasm]. DAG lipase (1-18:0, 2-18:1), lipid particle (EC 3.1.1.3), encoded by TGL3 [YMR313C]. PMID 22345606.
- triglyceride (1-18:0, 2-18:1, 3-18:1) [lipid particle] + H2O [lipid particle] => H+ [lipid particle] + oleate [lipid particle] + diglyceride (1-18:0, 2-18:1) [lipid particle] + fwd efficiency r_3291_iso2_enzyme [cytoplasm]. TAG lipase (1-18:0, 2-18:1, 3-18:1), lipid particle (iso2) (EC 3.1.1.-, 3.1.1.3), encoded by TGL4 [YKR089C]. PMID 22345606.
- triglyceride (1-18:0, 2-18:1, 3-18:1) [lipid particle] + H2O [lipid particle] => H+ [lipid particle] + oleate [lipid particle] + diglyceride (1-18:0, 2-18:1) [lipid particle] + fwd efficiency r_3291_iso3_enzyme [cytoplasm]. TAG lipase (1-18:0, 2-18:1, 3-18:1), lipid particle (iso3) (EC 3.1.1.-, 3.1.1.3), encoded by TGL3 [YMR313C]. PMID 22345606.
- triglyceride (1-18:0, 2-18:1, 3-18:1) [lipid particle] + H2O [lipid particle] => H+ [lipid particle] + oleate [lipid particle] + diglyceride (1-18:0, 2-18:1) [lipid particle] + fwd efficiency r_3291_iso4_enzyme [cytoplasm]. TAG lipase (1-18:0, 2-18:1, 3-18:1), lipid particle (iso4) (EC 3.1.1.-, 3.1.1.3), encoded by TGL5 [YOR081C]. PMID 22345606.
- triglyceride (1-18:0, 2-18:1, 3-18:0) [lipid particle] + H2O [lipid particle] => H+ [lipid particle] + stearate [lipid particle] + diglyceride (1-18:0, 2-18:1) [lipid particle] + fwd efficiency r_3290_iso2_enzyme [cytoplasm]. TAG lipase (1-18:0, 2-18:1, 3-18:0), lipid particle (iso2) (EC 3.1.1.-, 3.1.1.3), encoded by TGL4 [YKR089C]. PMID 22345606.
- triglyceride (1-18:0, 2-18:1, 3-18:0) [lipid particle] + H2O [lipid particle] => H+ [lipid particle] + stearate [lipid particle] + diglyceride (1-18:0, 2-18:1) [lipid particle] + fwd efficiency r_3290_iso3_enzyme [cytoplasm]. TAG lipase (1-18:0, 2-18:1, 3-18:0), lipid particle (iso3) (EC 3.1.1.-, 3.1.1.3), encoded by TGL3 [YMR313C]. PMID 22345606.
- triglyceride (1-18:0, 2-18:1, 3-18:0) [lipid particle] + H2O [lipid particle] => H+ [lipid particle] + stearate [lipid particle] + diglyceride (1-18:0, 2-18:1) [lipid particle] + fwd efficiency r_3290_iso4_enzyme [cytoplasm]. TAG lipase (1-18:0, 2-18:1, 3-18:0), lipid particle (iso4) (EC 3.1.1.-, 3.1.1.3), encoded by TGL5 [YOR081C]. PMID 22345606.
- triglyceride (1-18:0, 2-18:1, 3-16:1) [lipid particle] + H2O [lipid particle] => H+ [lipid particle] + palmitoleate [lipid particle] + diglyceride (1-18:0, 2-18:1) [lipid particle] + fwd efficiency r_3289_iso2_enzyme [cytoplasm]. TAG lipase (1-18:0, 2-18:1, 3-16:1), lipid particle (iso2) (EC 3.1.1.-, 3.1.1.3), encoded by TGL4 [YKR089C]. PMID 22345606.
- triglyceride (1-18:0, 2-18:1, 3-16:1) [lipid particle] + H2O [lipid particle] => H+ [lipid particle] + palmitoleate [lipid particle] + diglyceride (1-18:0, 2-18:1) [lipid particle] + fwd efficiency r_3289_iso3_enzyme [cytoplasm]. TAG lipase (1-18:0, 2-18:1, 3-16:1), lipid particle (iso3) (EC 3.1.1.-, 3.1.1.3), encoded by TGL3 [YMR313C]. PMID 22345606.
- triglyceride (1-18:0, 2-18:1, 3-16:1) [lipid particle] + H2O [lipid particle] => H+ [lipid particle] + palmitoleate [lipid particle] + diglyceride (1-18:0, 2-18:1) [lipid particle] + fwd efficiency r_3289_iso4_enzyme [cytoplasm]. TAG lipase (1-18:0, 2-18:1, 3-16:1), lipid particle (iso4) (EC 3.1.1.-, 3.1.1.3), encoded by TGL5 [YOR081C]. PMID 22345606.
- triglyceride (1-18:0, 2-18:1, 3-16:0) [lipid particle] + H2O [lipid particle] => H+ [lipid particle] + palmitate [lipid particle] + diglyceride (1-18:0, 2-18:1) [lipid particle] + fwd efficiency r_3288_iso2_enzyme [cytoplasm]. TAG lipase (1-18:0, 2-18:1, 3-16:0), lipid particle (iso2) (EC 3.1.1.-, 3.1.1.3), encoded by TGL4 [YKR089C]. PMID 22345606.
- triglyceride (1-18:0, 2-18:1, 3-16:0) [lipid particle] + H2O [lipid particle] => H+ [lipid particle] + palmitate [lipid particle] + diglyceride (1-18:0, 2-18:1) [lipid particle] + fwd efficiency r_3288_iso3_enzyme [cytoplasm]. TAG lipase (1-18:0, 2-18:1, 3-16:0), lipid particle (iso3) (EC 3.1.1.-, 3.1.1.3), encoded by TGL3 [YMR313C]. PMID 22345606.
- triglyceride (1-18:0, 2-18:1, 3-16:0) [lipid particle] + H2O [lipid particle] => H+ [lipid particle] + palmitate [lipid particle] + diglyceride (1-18:0, 2-18:1) [lipid particle] + fwd efficiency r_3288_iso4_enzyme [cytoplasm]. TAG lipase (1-18:0, 2-18:1, 3-16:0), lipid particle (iso4) (EC 3.1.1.-, 3.1.1.3), encoded by TGL5 [YOR081C]. PMID 22345606.
- palmitoyl-CoA [lipid particle] + diglyceride (1-18:1, 2-16:1) [lipid particle] => CoA [lipid particle] + triglyceride (1-18:1, 2-16:1, 3-16:0) [lipid particle] + fwd efficiency r_2406_enzyme [cytoplasm]. diacylglycerol acyltransferase (1-18:1, 2-16:1, 3-16:0), lipid particle (EC 2.3.1.20, 2.3.1.22), encoded by DGA1 [YOR245C]. PMID 22345606.
- triglyceride (1-18:1, 2-16:1, 3-16:0) [lipid particle] + H2O [lipid particle] => H+ [lipid particle] + palmitate [lipid particle] + diglyceride (1-18:1, 2-16:1) [lipid particle] + fwd efficiency r_3276_iso1_enzyme [cytoplasm]. TAG lipase (1-18:1, 2-16:1, 3-16:0), lipid particle (iso1) (EC 3.1.1.-, 3.1.1.3), encoded by LDH1 [YBR204C]. PMID 22345606.
- palmitoleoyl-CoA(4-) [lipid particle] + diglyceride (1-18:1, 2-16:1) [lipid particle] => CoA [lipid particle] + triglyceride (1-18:1, 2-16:1, 3-16:1) [lipid particle] + fwd efficiency r_2414_enzyme [cytoplasm]. diacylglycerol acyltransferase (1-18:1, 2-16:1, 3-16:1), lipid particle (EC 2.3.1.20, 2.3.1.22), encoded by DGA1 [YOR245C]. PMID 22345606.
- triglyceride (1-18:1, 2-16:1, 3-16:1) [lipid particle] + H2O [lipid particle] => H+ [lipid particle] + palmitoleate [lipid particle] + diglyceride (1-18:1, 2-16:1) [lipid particle] + fwd efficiency r_3277_iso1_enzyme [cytoplasm]. TAG lipase (1-18:1, 2-16:1, 3-16:1), lipid particle (iso1) (EC 3.1.1.-, 3.1.1.3), encoded by LDH1 [YBR204C]. PMID 22345606.
- stearoyl-CoA [lipid particle] + diglyceride (1-18:1, 2-16:1) [lipid particle] => CoA [lipid particle] + triglyceride (1-18:1, 2-16:1, 3-18:0) [lipid particle] + fwd efficiency r_2422_enzyme [cytoplasm]. diacylglycerol acyltransferase (1-18:1, 2-16:1, 3-18:0), lipid particle (EC 2.3.1.20, 2.3.1.22), encoded by DGA1 [YOR245C]. PMID 22345606.
- triglyceride (1-18:1, 2-16:1, 3-18:0) [lipid particle] + H2O [lipid particle] => H+ [lipid particle] + stearate [lipid particle] + diglyceride (1-18:1, 2-16:1) [lipid particle] + fwd efficiency r_3278_iso1_enzyme [cytoplasm]. TAG lipase (1-18:1, 2-16:1, 3-18:0), lipid particle (iso1) (EC 3.1.1.-, 3.1.1.3), encoded by LDH1 [YBR204C]. PMID 22345606.
- oleoyl-CoA [lipid particle] + diglyceride (1-18:1, 2-16:1) [lipid particle] => CoA [lipid particle] + triglyceride (1-18:1, 2-16:1, 3-18:1) [lipid particle] + fwd efficiency r_2430_enzyme [cytoplasm]. diacylglycerol acyltransferase (1-18:1, 2-16:1, 3-18:1), lipid particle (EC 2.3.1.20, 2.3.1.22), encoded by DGA1 [YOR245C]. PMID 22345606.
- triglyceride (1-18:1, 2-16:1, 3-18:1) [lipid particle] + H2O [lipid particle] => H+ [lipid particle] + oleate [lipid particle] + diglyceride (1-18:1, 2-16:1) [lipid particle] + fwd efficiency r_3279_iso1_enzyme [cytoplasm]. TAG lipase (1-18:1, 2-16:1, 3-18:1), lipid particle (iso1) (EC 3.1.1.-, 3.1.1.3), encoded by LDH1 [YBR204C]. PMID 22345606.
- diglyceride (1-18:1, 2-16:1) [lipid particle] + H2O [lipid particle] => H+ [lipid particle] + palmitoleate [lipid particle] + 1-monoglyceride (18:1) [lipid particle] + fwd efficiency r_3299_enzyme [cytoplasm]. DAG lipase (1-18:1, 2-16:1), lipid particle (EC 3.1.1.3), encoded by TGL3 [YMR313C]. PMID 22345606.
- H2O [lipid particle] + 1-monoglyceride (18:1) [lipid particle] => H+ [lipid particle] + oleate [lipid particle] + glycerol [lipid particle] + fwd efficiency r_3311_enzyme [cytoplasm]. MAG lipase (1-18:1), lipid particle (EC 3.1.1.23), encoded by YJU3 [YKL094W]. PMID 22345606.
- triglyceride (1-18:1, 2-16:1, 3-18:1) [lipid particle] + H2O [lipid particle] => H+ [lipid particle] + oleate [lipid particle] + diglyceride (1-18:1, 2-16:1) [lipid particle] + fwd efficiency r_3279_iso2_enzyme [cytoplasm]. TAG lipase (1-18:1, 2-16:1, 3-18:1), lipid particle (iso2) (EC 3.1.1.-, 3.1.1.3), encoded by TGL4 [YKR089C]. PMID 22345606.
- triglyceride (1-18:1, 2-16:1, 3-18:1) [lipid particle] + H2O [lipid particle] => H+ [lipid particle] + oleate [lipid particle] + diglyceride (1-18:1, 2-16:1) [lipid particle] + fwd efficiency r_3279_iso3_enzyme [cytoplasm]. TAG lipase (1-18:1, 2-16:1, 3-18:1), lipid particle (iso3) (EC 3.1.1.-, 3.1.1.3), encoded by TGL3 [YMR313C]. PMID 22345606.
- triglyceride (1-18:1, 2-16:1, 3-18:1) [lipid particle] + H2O [lipid particle] => H+ [lipid particle] + oleate [lipid particle] + diglyceride (1-18:1, 2-16:1) [lipid particle] + fwd efficiency r_3279_iso4_enzyme [cytoplasm]. TAG lipase (1-18:1, 2-16:1, 3-18:1), lipid particle (iso4) (EC 3.1.1.-, 3.1.1.3), encoded by TGL5 [YOR081C]. PMID 22345606.
- triglyceride (1-18:1, 2-16:1, 3-18:0) [lipid particle] + H2O [lipid particle] => H+ [lipid particle] + stearate [lipid particle] + diglyceride (1-18:1, 2-16:1) [lipid particle] + fwd efficiency r_3278_iso2_enzyme [cytoplasm]. TAG lipase (1-18:1, 2-16:1, 3-18:0), lipid particle (iso2) (EC 3.1.1.-, 3.1.1.3), encoded by TGL4 [YKR089C]. PMID 22345606.
- triglyceride (1-18:1, 2-16:1, 3-18:0) [lipid particle] + H2O [lipid particle] => H+ [lipid particle] + stearate [lipid particle] + diglyceride (1-18:1, 2-16:1) [lipid particle] + fwd efficiency r_3278_iso3_enzyme [cytoplasm]. TAG lipase (1-18:1, 2-16:1, 3-18:0), lipid particle (iso3) (EC 3.1.1.-, 3.1.1.3), encoded by TGL3 [YMR313C]. PMID 22345606.
- triglyceride (1-18:1, 2-16:1, 3-18:0) [lipid particle] + H2O [lipid particle] => H+ [lipid particle] + stearate [lipid particle] + diglyceride (1-18:1, 2-16:1) [lipid particle] + fwd efficiency r_3278_iso4_enzyme [cytoplasm]. TAG lipase (1-18:1, 2-16:1, 3-18:0), lipid particle (iso4) (EC 3.1.1.-, 3.1.1.3), encoded by TGL5 [YOR081C]. PMID 22345606.
- triglyceride (1-18:1, 2-16:1, 3-16:1) [lipid particle] + H2O [lipid particle] => H+ [lipid particle] + palmitoleate [lipid particle] + diglyceride (1-18:1, 2-16:1) [lipid particle] + fwd efficiency r_3277_iso2_enzyme [cytoplasm]. TAG lipase (1-18:1, 2-16:1, 3-16:1), lipid particle (iso2) (EC 3.1.1.-, 3.1.1.3), encoded by TGL4 [YKR089C]. PMID 22345606.
- triglyceride (1-18:1, 2-16:1, 3-16:1) [lipid particle] + H2O [lipid particle] => H+ [lipid particle] + palmitoleate [lipid particle] + diglyceride (1-18:1, 2-16:1) [lipid particle] + fwd efficiency r_3277_iso3_enzyme [cytoplasm]. TAG lipase (1-18:1, 2-16:1, 3-16:1), lipid particle (iso3) (EC 3.1.1.-, 3.1.1.3), encoded by TGL3 [YMR313C]. PMID 22345606.
- triglyceride (1-18:1, 2-16:1, 3-16:1) [lipid particle] + H2O [lipid particle] => H+ [lipid particle] + palmitoleate [lipid particle] + diglyceride (1-18:1, 2-16:1) [lipid particle] + fwd efficiency r_3277_iso4_enzyme [cytoplasm]. TAG lipase (1-18:1, 2-16:1, 3-16:1), lipid particle (iso4) (EC 3.1.1.-, 3.1.1.3), encoded by TGL5 [YOR081C]. PMID 22345606.
- triglyceride (1-18:1, 2-16:1, 3-16:0) [lipid particle] + H2O [lipid particle] => H+ [lipid particle] + palmitate [lipid particle] + diglyceride (1-18:1, 2-16:1) [lipid particle] + fwd efficiency r_3276_iso2_enzyme [cytoplasm]. TAG lipase (1-18:1, 2-16:1, 3-16:0), lipid particle (iso2) (EC 3.1.1.-, 3.1.1.3), encoded by TGL4 [YKR089C]. PMID 22345606.
- triglyceride (1-18:1, 2-16:1, 3-16:0) [lipid particle] + H2O [lipid particle] => H+ [lipid particle] + palmitate [lipid particle] + diglyceride (1-18:1, 2-16:1) [lipid particle] + fwd efficiency r_3276_iso3_enzyme [cytoplasm]. TAG lipase (1-18:1, 2-16:1, 3-16:0), lipid particle (iso3) (EC 3.1.1.-, 3.1.1.3), encoded by TGL3 [YMR313C]. PMID 22345606.
- triglyceride (1-18:1, 2-16:1, 3-16:0) [lipid particle] + H2O [lipid particle] => H+ [lipid particle] + palmitate [lipid particle] + diglyceride (1-18:1, 2-16:1) [lipid particle] + fwd efficiency r_3276_iso4_enzyme [cytoplasm]. TAG lipase (1-18:1, 2-16:1, 3-16:0), lipid particle (iso4) (EC 3.1.1.-, 3.1.1.3), encoded by TGL5 [YOR081C]. PMID 22345606.
- palmitoyl-CoA [lipid particle] + diglyceride (1-18:1, 2-18:1) [lipid particle] => CoA [lipid particle] + triglyceride (1-18:1, 2-18:1, 3-16:0) [lipid particle] + fwd efficiency r_2407_enzyme [cytoplasm]. diacylglycerol acyltransferase (1-18:1, 2-18:1, 3-16:0), lipid particle (EC 2.3.1.20, 2.3.1.22), encoded by DGA1 [YOR245C]. PMID 22345606.
- triglyceride (1-18:1, 2-18:1, 3-16:0) [lipid particle] + H2O [lipid particle] => H+ [lipid particle] + palmitate [lipid particle] + diglyceride (1-18:1, 2-18:1) [lipid particle] + fwd efficiency r_3292_iso1_enzyme [cytoplasm]. TAG lipase (1-18:1, 2-18:1, 3-16:0), lipid particle (iso1) (EC 3.1.1.-, 3.1.1.3), encoded by LDH1 [YBR204C]. PMID 22345606.
- palmitoleoyl-CoA(4-) [lipid particle] + diglyceride (1-18:1, 2-18:1) [lipid particle] => CoA [lipid particle] + triglyceride (1-18:1, 2-18:1, 3-16:1) [lipid particle] + fwd efficiency r_2415_enzyme [cytoplasm]. diacylglycerol acyltransferase (1-18:1, 2-18:1, 3-16:1), lipid particle (EC 2.3.1.20, 2.3.1.22), encoded by DGA1 [YOR245C]. PMID 22345606.
- triglyceride (1-18:1, 2-18:1, 3-16:1) [lipid particle] + H2O [lipid particle] => H+ [lipid particle] + palmitoleate [lipid particle] + diglyceride (1-18:1, 2-18:1) [lipid particle] + fwd efficiency r_3293_iso1_enzyme [cytoplasm]. TAG lipase (1-18:1, 2-18:1, 3-16:1), lipid particle (iso1) (EC 3.1.1.-, 3.1.1.3), encoded by LDH1 [YBR204C]. PMID 22345606.
- stearoyl-CoA [lipid particle] + diglyceride (1-18:1, 2-18:1) [lipid particle] => CoA [lipid particle] + triglyceride (1-18:1, 2-18:1, 3-18:0) [lipid particle] + fwd efficiency r_2423_enzyme [cytoplasm]. diacylglycerol acyltransferase (1-18:1, 2-18:1, 3-18:0), lipid particle (EC 2.3.1.20, 2.3.1.22), encoded by DGA1 [YOR245C]. PMID 22345606.
- triglyceride (1-18:1, 2-18:1, 3-18:0) [lipid particle] + H2O [lipid particle] => H+ [lipid particle] + stearate [lipid particle] + diglyceride (1-18:1, 2-18:1) [lipid particle] + fwd efficiency r_3294_iso1_enzyme [cytoplasm]. TAG lipase (1-18:1, 2-18:1, 3-18:0), lipid particle (iso1) (EC 3.1.1.-, 3.1.1.3), encoded by LDH1 [YBR204C]. PMID 22345606.
- oleoyl-CoA [lipid particle] + diglyceride (1-18:1, 2-18:1) [lipid particle] => CoA [lipid particle] + triglyceride (1-18:1, 2-18:1, 3-18:1) [lipid particle] + fwd efficiency r_2431_enzyme [cytoplasm]. diacylglycerol acyltransferase (1-18:1, 2-18:1, 3-18:1), lipid particle (EC 2.3.1.20, 2.3.1.22), encoded by DGA1 [YOR245C]. PMID 22345606.
- triglyceride (1-18:1, 2-18:1, 3-18:1) [lipid particle] + H2O [lipid particle] => H+ [lipid particle] + oleate [lipid particle] + diglyceride (1-18:1, 2-18:1) [lipid particle] + fwd efficiency r_3295_iso1_enzyme [cytoplasm]. TAG lipase (1-18:1, 2-18:1, 3-18:1), lipid particle (iso1) (EC 3.1.1.-, 3.1.1.3), encoded by LDH1 [YBR204C]. PMID 22345606.
- diglyceride (1-18:1, 2-18:1) [lipid particle] + H2O [lipid particle] => H+ [lipid particle] + oleate [lipid particle] + 1-monoglyceride (18:1) [lipid particle] + fwd efficiency r_3303_enzyme [cytoplasm]. DAG lipase (1-18:1, 2-18:1), lipid particle (EC 3.1.1.3), encoded by TGL3 [YMR313C]. PMID 22345606.
- triglyceride (1-18:1, 2-18:1, 3-18:1) [lipid particle] + H2O [lipid particle] => H+ [lipid particle] + oleate [lipid particle] + diglyceride (1-18:1, 2-18:1) [lipid particle] + fwd efficiency r_3295_iso2_enzyme [cytoplasm]. TAG lipase (1-18:1, 2-18:1, 3-18:1), lipid particle (iso2) (EC 3.1.1.-, 3.1.1.3), encoded by TGL4 [YKR089C]. PMID 22345606.
- triglyceride (1-18:1, 2-18:1, 3-18:1) [lipid particle] + H2O [lipid particle] => H+ [lipid particle] + oleate [lipid particle] + diglyceride (1-18:1, 2-18:1) [lipid particle] + fwd efficiency r_3295_iso3_enzyme [cytoplasm]. TAG lipase (1-18:1, 2-18:1, 3-18:1), lipid particle (iso3) (EC 3.1.1.-, 3.1.1.3), encoded by TGL3 [YMR313C]. PMID 22345606.
- triglyceride (1-18:1, 2-18:1, 3-18:1) [lipid particle] + H2O [lipid particle] => H+ [lipid particle] + oleate [lipid particle] + diglyceride (1-18:1, 2-18:1) [lipid particle] + fwd efficiency r_3295_iso4_enzyme [cytoplasm]. TAG lipase (1-18:1, 2-18:1, 3-18:1), lipid particle (iso4) (EC 3.1.1.-, 3.1.1.3), encoded by TGL5 [YOR081C]. PMID 22345606.
- triglyceride (1-18:1, 2-18:1, 3-18:0) [lipid particle] + H2O [lipid particle] => H+ [lipid particle] + stearate [lipid particle] + diglyceride (1-18:1, 2-18:1) [lipid particle] + fwd efficiency r_3294_iso2_enzyme [cytoplasm]. TAG lipase (1-18:1, 2-18:1, 3-18:0), lipid particle (iso2) (EC 3.1.1.-, 3.1.1.3), encoded by TGL4 [YKR089C]. PMID 22345606.
- triglyceride (1-18:1, 2-18:1, 3-18:0) [lipid particle] + H2O [lipid particle] => H+ [lipid particle] + stearate [lipid particle] + diglyceride (1-18:1, 2-18:1) [lipid particle] + fwd efficiency r_3294_iso3_enzyme [cytoplasm]. TAG lipase (1-18:1, 2-18:1, 3-18:0), lipid particle (iso3) (EC 3.1.1.-, 3.1.1.3), encoded by TGL3 [YMR313C]. PMID 22345606.
- triglyceride (1-18:1, 2-18:1, 3-18:0) [lipid particle] + H2O [lipid particle] => H+ [lipid particle] + stearate [lipid particle] + diglyceride (1-18:1, 2-18:1) [lipid particle] + fwd efficiency r_3294_iso4_enzyme [cytoplasm]. TAG lipase (1-18:1, 2-18:1, 3-18:0), lipid particle (iso4) (EC 3.1.1.-, 3.1.1.3), encoded by TGL5 [YOR081C]. PMID 22345606.
- triglyceride (1-18:1, 2-18:1, 3-16:1) [lipid particle] + H2O [lipid particle] => H+ [lipid particle] + palmitoleate [lipid particle] + diglyceride (1-18:1, 2-18:1) [lipid particle] + fwd efficiency r_3293_iso2_enzyme [cytoplasm]. TAG lipase (1-18:1, 2-18:1, 3-16:1), lipid particle (iso2) (EC 3.1.1.-, 3.1.1.3), encoded by TGL4 [YKR089C]. PMID 22345606.
- triglyceride (1-18:1, 2-18:1, 3-16:1) [lipid particle] + H2O [lipid particle] => H+ [lipid particle] + palmitoleate [lipid particle] + diglyceride (1-18:1, 2-18:1) [lipid particle] + fwd efficiency r_3293_iso3_enzyme [cytoplasm]. TAG lipase (1-18:1, 2-18:1, 3-16:1), lipid particle (iso3) (EC 3.1.1.-, 3.1.1.3), encoded by TGL3 [YMR313C]. PMID 22345606.
- triglyceride (1-18:1, 2-18:1, 3-16:1) [lipid particle] + H2O [lipid particle] => H+ [lipid particle] + palmitoleate [lipid particle] + diglyceride (1-18:1, 2-18:1) [lipid particle] + fwd efficiency r_3293_iso4_enzyme [cytoplasm]. TAG lipase (1-18:1, 2-18:1, 3-16:1), lipid particle (iso4) (EC 3.1.1.-, 3.1.1.3), encoded by TGL5 [YOR081C]. PMID 22345606.
- triglyceride (1-18:1, 2-18:1, 3-16:0) [lipid particle] + H2O [lipid particle] => H+ [lipid particle] + palmitate [lipid particle] + diglyceride (1-18:1, 2-18:1) [lipid particle] + fwd efficiency r_3292_iso2_enzyme [cytoplasm]. TAG lipase (1-18:1, 2-18:1, 3-16:0), lipid particle (iso2) (EC 3.1.1.-, 3.1.1.3), encoded by TGL4 [YKR089C]. PMID 22345606.
- triglyceride (1-18:1, 2-18:1, 3-16:0) [lipid particle] + H2O [lipid particle] => H+ [lipid particle] + palmitate [lipid particle] + diglyceride (1-18:1, 2-18:1) [lipid particle] + fwd efficiency r_3292_iso3_enzyme [cytoplasm]. TAG lipase (1-18:1, 2-18:1, 3-16:0), lipid particle (iso3) (EC 3.1.1.-, 3.1.1.3), encoded by TGL3 [YMR313C]. PMID 22345606.
- triglyceride (1-18:1, 2-18:1, 3-16:0) [lipid particle] + H2O [lipid particle] => H+ [lipid particle] + palmitate [lipid particle] + diglyceride (1-18:1, 2-18:1) [lipid particle] + fwd efficiency r_3292_iso4_enzyme [cytoplasm]. TAG lipase (1-18:1, 2-18:1, 3-16:0), lipid particle (iso4) (EC 3.1.1.-, 3.1.1.3), encoded by TGL5 [YOR081C]. PMID 22345606.
- H2O [vacuolar membrane] + 1,2-diacylglycerol 3-diphosphate (1-16:0, 2-16:1) [vacuolar membrane] => phosphatidate (1-16:0, 2-16:1) [vacuolar membrane] + phosphate [vacuolar membrane] + 2 H+ [vacuolar membrane] + fwd efficiency r_3224_enzyme [cytoplasm]. DGPP phosphatase (1-16:0, 2-16:1), vacuolar membrane (EC 3.1.3.4, 3.1.3.81), encoded by DPP1 [YDR284C]. PMID 22345606.
- phosphatidate (1-16:0, 2-16:1) + H+ + ATP <=> ADP + 1,2-diacylglycerol 3-diphosphate (1-16:0, 2-16:1) in the vacuolar membrane. PA kinase (1-16:0, 2-16:1), vacuolar membrane, no gene assigned.
- H2O [vacuolar membrane] + 1,2-diacylglycerol 3-diphosphate (1-16:1, 2-16:1) [vacuolar membrane] => phosphate [vacuolar membrane] + phosphatidate (1-16:1, 2-16:1) [vacuolar membrane] + 2 H+ [vacuolar membrane] + fwd efficiency r_3225_enzyme [cytoplasm]. DGPP phosphatase (1-16:1, 2-16:1), vacuolar membrane (EC 3.1.3.4, 3.1.3.81), encoded by DPP1 [YDR284C]. PMID 22345606.
- phosphatidate (1-16:1, 2-16:1) + H+ + ATP <=> ADP + 1,2-diacylglycerol 3-diphosphate (1-16:1, 2-16:1) in the vacuolar membrane. PA kinase (1-16:1, 2-16:1), vacuolar membrane, no gene assigned.
- H2O [vacuolar membrane] + 1,2-diacylglycerol 3-diphosphate (1-18:0, 2-16:1) [vacuolar membrane] => phosphate [vacuolar membrane] + phosphatidate (1-18:0, 2-16:1) [vacuolar membrane] + 2 H+ [vacuolar membrane] + fwd efficiency r_3226_enzyme [cytoplasm]. DGPP phosphatase (1-18:0, 2-16:1), vacuolar membrane (EC 3.1.3.4, 3.1.3.81), encoded by DPP1 [YDR284C]. PMID 22345606.
- phosphatidate (1-18:0, 2-16:1) + H+ + ATP <=> ADP + 1,2-diacylglycerol 3-diphosphate (1-18:0, 2-16:1) in the vacuolar membrane. PA kinase (1-18:0, 2-16:1), vacuolar membrane, no gene assigned.
- H2O [vacuolar membrane] + 1,2-diacylglycerol 3-diphosphate (1-18:1, 2-16:1) [vacuolar membrane] => phosphate [vacuolar membrane] + phosphatidate (1-18:1, 2-16:1) [vacuolar membrane] + 2 H+ [vacuolar membrane] + fwd efficiency r_3227_enzyme [cytoplasm]. DGPP phosphatase (1-18:1, 2-16:1), vacuolar membrane (EC 3.1.3.4, 3.1.3.81), encoded by DPP1 [YDR284C]. PMID 22345606.
- phosphatidate (1-18:1, 2-16:1) + H+ + ATP <=> ADP + 1,2-diacylglycerol 3-diphosphate (1-18:1, 2-16:1) in the vacuolar membrane. PA kinase (1-18:1, 2-16:1), vacuolar membrane, no gene assigned.
- H2O [vacuolar membrane] + 1,2-diacylglycerol 3-diphosphate (1-16:0, 2-18:1) [vacuolar membrane] => phosphate [vacuolar membrane] + phosphatidate (1-16:0, 2-18:1) [vacuolar membrane] + 2 H+ [vacuolar membrane] + fwd efficiency r_3228_enzyme [cytoplasm]. DGPP phosphatase (1-16:0, 2-18:1), vacuolar membrane (EC 3.1.3.4, 3.1.3.81), encoded by DPP1 [YDR284C]. PMID 22345606.
- phosphatidate (1-16:0, 2-18:1) + H+ + ATP <=> ADP + 1,2-diacylglycerol 3-diphosphate (1-16:0, 2-18:1) in the vacuolar membrane. PA kinase (1-16:0, 2-18:1), vacuolar membrane, no gene assigned.
- H2O [vacuolar membrane] + 1,2-diacylglycerol 3-diphosphate (1-16:1, 2-18:1) [vacuolar membrane] => phosphate [vacuolar membrane] + phosphatidate (1-16:1, 2-18:1) [vacuolar membrane] + 2 H+ [vacuolar membrane] + fwd efficiency r_3229_enzyme [cytoplasm]. DGPP phosphatase (1-16:1, 2-18:1), vacuolar membrane (EC 3.1.3.4, 3.1.3.81), encoded by DPP1 [YDR284C]. PMID 22345606.
- phosphatidate (1-16:1, 2-18:1) + H+ + ATP <=> ADP + 1,2-diacylglycerol 3-diphosphate (1-16:1, 2-18:1) in the vacuolar membrane. PA kinase (1-16:1, 2-18:1), vacuolar membrane, no gene assigned.
- H2O [vacuolar membrane] + 1,2-diacylglycerol 3-diphosphate (1-18:0, 2-18:1) [vacuolar membrane] => phosphate [vacuolar membrane] + phosphatidate (1-18:0, 2-18:1) [vacuolar membrane] + 2 H+ [vacuolar membrane] + fwd efficiency r_3230_enzyme [cytoplasm]. DGPP phosphatase (1-18:0, 2-18:1), vacuolar membrane (EC 3.1.3.4, 3.1.3.81), encoded by DPP1 [YDR284C]. PMID 22345606.
- phosphatidate (1-18:0, 2-18:1) + H+ + ATP <=> ADP + 1,2-diacylglycerol 3-diphosphate (1-18:0, 2-18:1) in the vacuolar membrane. PA kinase (1-18:0, 2-18:1), vacuolar membrane, no gene assigned.
- H2O [vacuolar membrane] + 1,2-diacylglycerol 3-diphosphate (1-18:1, 2-18:1) [vacuolar membrane] => phosphate [vacuolar membrane] + phosphatidate (1-18:1, 2-18:1) [vacuolar membrane] + 2 H+ [vacuolar membrane] + fwd efficiency r_3231_enzyme [cytoplasm]. DGPP phosphatase (1-18:1, 2-18:1), vacuolar membrane (EC 3.1.3.4, 3.1.3.81), encoded by DPP1 [YDR284C]. PMID 22345606.
- phosphatidate (1-18:1, 2-18:1) + H+ + ATP <=> ADP + 1,2-diacylglycerol 3-diphosphate (1-18:1, 2-18:1) in the vacuolar membrane. PA kinase (1-18:1, 2-18:1), vacuolar membrane, no gene assigned.
- H2O [Golgi membrane] + 1,2-diacylglycerol 3-diphosphate (1-16:0, 2-16:1) [Golgi membrane] => phosphatidate (1-16:0, 2-16:1) [Golgi membrane] + phosphate [Golgi membrane] + 2 H+ [Golgi membrane] + fwd efficiency r_3232_enzyme [cytoplasm]. DGPP phosphatase (1-16:0, 2-16:1), Golgi membrane (EC 3.1.3.-, 3.1.3.4), encoded by LPP1 [YDR503C]. PMID 22345606.
- phosphatidate (1-16:0, 2-16:1) + H+ + ATP <=> ADP + 1,2-diacylglycerol 3-diphosphate (1-16:0, 2-16:1) in the Golgi membrane. PA kinase (1-16:0, 2-16:1), Golgi membrane, no gene assigned.
- H2O [Golgi membrane] + 1,2-diacylglycerol 3-diphosphate (1-16:1, 2-16:1) [Golgi membrane] => phosphate [Golgi membrane] + phosphatidate (1-16:1, 2-16:1) [Golgi membrane] + 2 H+ [Golgi membrane] + fwd efficiency r_3233_enzyme [cytoplasm]. DGPP phosphatase (1-16:1, 2-16:1), Golgi membrane (EC 3.1.3.-, 3.1.3.4), encoded by LPP1 [YDR503C]. PMID 22345606.
- phosphatidate (1-16:1, 2-16:1) + H+ + ATP <=> ADP + 1,2-diacylglycerol 3-diphosphate (1-16:1, 2-16:1) in the Golgi membrane. PA kinase (1-16:1, 2-16:1), Golgi membrane, no gene assigned.
- H2O [Golgi membrane] + 1,2-diacylglycerol 3-diphosphate (1-18:0, 2-16:1) [Golgi membrane] => phosphate [Golgi membrane] + phosphatidate (1-18:0, 2-16:1) [Golgi membrane] + 2 H+ [Golgi membrane] + fwd efficiency r_3234_enzyme [cytoplasm]. DGPP phosphatase (1-18:0, 2-16:1), Golgi membrane (EC 3.1.3.-, 3.1.3.4), encoded by LPP1 [YDR503C]. PMID 22345606.
- phosphatidate (1-18:0, 2-16:1) + H+ + ATP <=> ADP + 1,2-diacylglycerol 3-diphosphate (1-18:0, 2-16:1) in the Golgi membrane. PA kinase (1-18:0, 2-16:1), Golgi membrane, no gene assigned.
- H2O [Golgi membrane] + 1,2-diacylglycerol 3-diphosphate (1-18:1, 2-16:1) [Golgi membrane] => phosphate [Golgi membrane] + phosphatidate (1-18:1, 2-16:1) [Golgi membrane] + 2 H+ [Golgi membrane] + fwd efficiency r_3235_enzyme [cytoplasm]. DGPP phosphatase (1-18:1, 2-16:1), Golgi membrane (EC 3.1.3.-, 3.1.3.4), encoded by LPP1 [YDR503C]. PMID 22345606.
- phosphatidate (1-18:1, 2-16:1) + H+ + ATP <=> ADP + 1,2-diacylglycerol 3-diphosphate (1-18:1, 2-16:1) in the Golgi membrane. PA kinase (1-18:1, 2-16:1), Golgi membrane, no gene assigned.
- H2O [Golgi membrane] + 1,2-diacylglycerol 3-diphosphate (1-16:0, 2-18:1) [Golgi membrane] => phosphate [Golgi membrane] + phosphatidate (1-16:0, 2-18:1) [Golgi membrane] + 2 H+ [Golgi membrane] + fwd efficiency r_3236_enzyme [cytoplasm]. DGPP phosphatase (1-16:0, 2-18:1), Golgi membrane (EC 3.1.3.-, 3.1.3.4), encoded by LPP1 [YDR503C]. PMID 22345606.
- phosphatidate (1-16:0, 2-18:1) + H+ + ATP <=> ADP + 1,2-diacylglycerol 3-diphosphate (1-16:0, 2-18:1) in the Golgi membrane. PA kinase (1-16:0, 2-18:1), Golgi membrane, no gene assigned.
- H2O [Golgi membrane] + 1,2-diacylglycerol 3-diphosphate (1-16:1, 2-18:1) [Golgi membrane] => phosphate [Golgi membrane] + phosphatidate (1-16:1, 2-18:1) [Golgi membrane] + 2 H+ [Golgi membrane] + fwd efficiency r_3237_enzyme [cytoplasm]. DGPP phosphatase (1-16:1, 2-18:1), Golgi membrane (EC 3.1.3.-, 3.1.3.4), encoded by LPP1 [YDR503C]. PMID 22345606.
- phosphatidate (1-16:1, 2-18:1) + H+ + ATP <=> ADP + 1,2-diacylglycerol 3-diphosphate (1-16:1, 2-18:1) in the Golgi membrane. PA kinase (1-16:1, 2-18:1), Golgi membrane, no gene assigned.
- H2O [Golgi membrane] + 1,2-diacylglycerol 3-diphosphate (1-18:0, 2-18:1) [Golgi membrane] => phosphate [Golgi membrane] + phosphatidate (1-18:0, 2-18:1) [Golgi membrane] + 2 H+ [Golgi membrane] + fwd efficiency r_3238_enzyme [cytoplasm]. DGPP phosphatase (1-18:0, 2-18:1), Golgi membrane (EC 3.1.3.-, 3.1.3.4), encoded by LPP1 [YDR503C]. PMID 22345606.
- phosphatidate (1-18:0, 2-18:1) + H+ + ATP <=> ADP + 1,2-diacylglycerol 3-diphosphate (1-18:0, 2-18:1) in the Golgi membrane. PA kinase (1-18:0, 2-18:1), Golgi membrane, no gene assigned.
- H2O [Golgi membrane] + 1,2-diacylglycerol 3-diphosphate (1-18:1, 2-18:1) [Golgi membrane] => phosphate [Golgi membrane] + phosphatidate (1-18:1, 2-18:1) [Golgi membrane] + 2 H+ [Golgi membrane] + fwd efficiency r_3239_enzyme [cytoplasm]. DGPP phosphatase (1-18:1, 2-18:1), Golgi membrane (EC 3.1.3.-, 3.1.3.4), encoded by LPP1 [YDR503C]. PMID 22345606.
- phosphatidate (1-18:1, 2-18:1) + H+ + ATP <=> ADP + 1,2-diacylglycerol 3-diphosphate (1-18:1, 2-18:1) in the Golgi membrane. PA kinase (1-18:1, 2-18:1), Golgi membrane, no gene assigned.

Subsystem: Glycerolipid metabolism